MetaCyc:L-valine degradation I in an organism or community that the file does not name
Subsystem of Model Exported from COBRA Toolbox (emilpaulitz/PCM), a genome-scale metabolic model of an organism or community that the file does not name. It holds 5 reactions and 1 gene.

1. L-Valine:2-oxoglutarate aminotransferase (R01214), EC 2.6.1.42
   alpha-Ketoglutarate, 2-Oxoglutarate + L-Valine => Glutamate + 3-Methyl-2-oxobutanoate  (chloroplast)
   Genes: ATShahdara_3G45570

2. L-Valine:2-oxoglutarate aminotransferase (reversible) (R01214_REV), EC 2.6.1.42
   Glutamate + 3-Methyl-2-oxobutanoate => alpha-Ketoglutarate, 2-Oxoglutarate + L-Valine  (chloroplast)
   Genes: ATShahdara_3G45570

3. (S)-3-hydroxyisobutyryl-CoA hydro-lyase (R04224)
   H2O, water + 2-Methylprop-2-enoyl-CoA => (S)-3-Hydroxyisobutyryl-CoA  (chloroplast)
   Note: Evidence and GPR from Uniprot or BRENDA

4. (S)-3-hydroxyisobutyryl-CoA hydro-lyase (reversible) (R04224_REV)
   (S)-3-Hydroxyisobutyryl-CoA => H2O, water + 2-Methylprop-2-enoyl-CoA  (chloroplast)
   Note: Evidence and GPR from Uniprot or BRENDA

5. (S)-3-hydroxyisobutyryl-CoA hydrolase (R05064)
   H2O, water + (S)-3-Hydroxyisobutyryl-CoA => 4 H+, proton + (S)-3-Hydroxyisobutyrate + CoA  (chloroplast)
   Note: Evidence and GPR from Uniprot or BRENDA